A KEGG organism pathway
Organism: Bartonella bacilliformis (Prokaryotes > Bacteria > Alphaproteobacteria > Bartonella) (part 1 of 4)
Projected from a reference pathway through KEGG orthologs, so not all of it need apply to this organism.

Reaction sequence 1
Step 1: Acetyl-[acyl-carrier protein] + Malonyl-[acyl-carrier protein] <=> Acetoacetyl-[acp]. Acetyl-[acyl-carrier protein] + Malonyl-[acyl-carrier protein] <=> Acetoacetyl-[acp] + CO2 + Acyl-carrier protein (R04355, EC 2.3.1.179, 2.3.1.41). Catalysed by 3-oxoacyl-[acyl-carrier-protein] synthase I: BARBAKC583_1269; 3-oxoacyl-[acyl-carrier-protein] synthase II: fabF (BARBAKC583_0499), BARBAKC583_0619.
Step 2: Acetoacetyl-[acp] <=> (3R)-3-Hydroxybutanoyl-[acyl-carrier protein]. (3R)-3-Hydroxybutanoyl-[acyl-carrier protein] + NADP+ <=> Acetoacetyl-[acp] + NADPH + H+ (R04533, EC 1.1.1.100). Catalysed by 3-oxoacyl-[acyl-carrier protein] reductase: fabG (BARBAKC583_0497).
Step 3: (3R)-3-Hydroxybutanoyl-[acyl-carrier protein] <=> But-2-enoyl-[acyl-carrier protein]. (3R)-3-Hydroxybutanoyl-[acyl-carrier protein] <=> But-2-enoyl-[acyl-carrier protein] + H2O (R04428, EC 4.2.1.59). Catalysed by 3-hydroxyacyl-[acyl-carrier protein] dehydratase / trans-2-decenoyl-[acyl-carrier protein] isomerase: fabA (BARBAKC583_1268); 3-hydroxyacyl-[acyl-carrier-protein] dehydratase: fabZ (BARBAKC583_0591).
Step 4: But-2-enoyl-[acyl-carrier protein] <=> Butyryl-[acp]. Butyryl-[acp] + NAD+ <=> But-2-enoyl-[acyl-carrier protein] + NADH + H+ (R04429, EC 1.3.1.9). Catalysed by enoyl-[acyl-carrier protein] reductase I: BARBAKC583_0396, BARBAKC583_1270. Alternatively: Butyryl-[acp] + NADP+ <=> But-2-enoyl-[acyl-carrier protein] + NADPH + H+ (R04430, EC 1.3.1.10). Catalysed by enoyl-[acyl-carrier protein] reductase I: BARBAKC583_0396, BARBAKC583_1270.
Step 5: Butyryl-[acp] + Malonyl-[acyl-carrier protein] <=> 3-Oxohexanoyl-[acp]. Butyryl-[acp] + Malonyl-[acyl-carrier protein] <=> 3-Oxohexanoyl-[acp] + CO2 + Acyl-carrier protein (R04952, EC 2.3.1.179, 2.3.1.41). Catalysed by 3-oxoacyl-[acyl-carrier-protein] synthase I: BARBAKC583_1269; 3-oxoacyl-[acyl-carrier-protein] synthase II: fabF, BARBAKC583_0619.
Step 6: 3-Oxohexanoyl-[acp] <=> (3R)-3-Hydroxyhexanoyl-[acyl-carrier protein]. (3R)-3-Hydroxyhexanoyl-[acyl-carrier protein] + NADP+ <=> 3-Oxohexanoyl-[acp] + NADPH + H+ (R04953, EC 1.1.1.100). Catalysed by 3-oxoacyl-[acyl-carrier protein] reductase: fabG.
Step 7: (3R)-3-Hydroxyhexanoyl-[acyl-carrier protein] <=> trans-Hex-2-enoyl-[acp]. (3R)-3-Hydroxyhexanoyl-[acyl-carrier protein] <=> trans-Hex-2-enoyl-[acp] + H2O (R04954, EC 4.2.1.59). Catalysed by 3-hydroxyacyl-[acyl-carrier protein] dehydratase / trans-2-decenoyl-[acyl-carrier protein] isomerase: fabA; 3-hydroxyacyl-[acyl-carrier-protein] dehydratase: fabZ.
Step 8: trans-Hex-2-enoyl-[acp] <=> Hexanoyl-[acp]. Hexanoyl-[acp] + NAD+ <=> trans-Hex-2-enoyl-[acp] + NADH + H+ (R04955, EC 1.3.1.9). Catalysed by enoyl-[acyl-carrier protein] reductase I: BARBAKC583_0396, BARBAKC583_1270. Alternatively: Hexanoyl-[acp] + NADP+ <=> trans-Hex-2-enoyl-[acp] + NADPH + H+ (R04956, EC 1.3.1.10). Catalysed by enoyl-[acyl-carrier protein] reductase I: BARBAKC583_0396, BARBAKC583_1270.
Step 9: Hexanoyl-[acp] + Malonyl-[acyl-carrier protein] <=> 3-Oxooctanoyl-[acp]. Hexanoyl-[acp] + Malonyl-[acyl-carrier protein] <=> 3-Oxooctanoyl-[acp] + CO2 + Acyl-carrier protein (R04957, EC 2.3.1.179, 2.3.1.41). Catalysed by 3-oxoacyl-[acyl-carrier-protein] synthase I: BARBAKC583_1269; 3-oxoacyl-[acyl-carrier-protein] synthase II: fabF, BARBAKC583_0619.
Step 10: 3-Oxooctanoyl-[acp] <=> (3R)-3-Hydroxyoctanoyl-[acyl-carrier protein]. (3R)-3-Hydroxyoctanoyl-[acyl-carrier protein] + NADP+ <=> 3-Oxooctanoyl-[acp] + NADPH + H+ (R04536, EC 1.1.1.100). Catalysed by 3-oxoacyl-[acyl-carrier protein] reductase: fabG.
Step 11: (3R)-3-Hydroxyoctanoyl-[acyl-carrier protein] <=> trans-Oct-2-enoyl-[acp]. (3R)-3-Hydroxyoctanoyl-[acyl-carrier protein] <=> trans-Oct-2-enoyl-[acp] + H2O (R04537, EC 4.2.1.59). Catalysed by 3-hydroxyacyl-[acyl-carrier protein] dehydratase / trans-2-decenoyl-[acyl-carrier protein] isomerase: fabA; 3-hydroxyacyl-[acyl-carrier-protein] dehydratase: fabZ.
Step 12: trans-Oct-2-enoyl-[acp] <=> Octanoyl-[acp]. Octanoyl-[acp] + NAD+ <=> trans-Oct-2-enoyl-[acp] + NADH + H+ (R04958, EC 1.3.1.9). Catalysed by enoyl-[acyl-carrier protein] reductase I: BARBAKC583_0396, BARBAKC583_1270. Alternatively: Octanoyl-[acp] + NADP+ <=> trans-Oct-2-enoyl-[acp] + NADPH + H+ (R04959, EC 1.3.1.10). Catalysed by enoyl-[acyl-carrier protein] reductase I: BARBAKC583_0396, BARBAKC583_1270.
Step 13: Octanoyl-[acp] + Malonyl-[acyl-carrier protein] <=> 3-Oxodecanoyl-[acp]. Octanoyl-[acp] + Malonyl-[acyl-carrier protein] <=> 3-Oxodecanoyl-[acp] + CO2 + Acyl-carrier protein (R04960, EC 2.3.1.179, 2.3.1.41). Catalysed by 3-oxoacyl-[acyl-carrier-protein] synthase I: BARBAKC583_1269; 3-oxoacyl-[acyl-carrier-protein] synthase II: fabF, BARBAKC583_0619.
Step 14: 3-Oxodecanoyl-[acp] <=> (3R)-3-Hydroxydecanoyl-[acyl-carrier protein]. (3R)-3-Hydroxydecanoyl-[acyl-carrier protein] + NADP+ <=> 3-Oxodecanoyl-[acp] + NADPH (R04534, EC 1.1.1.100). Catalysed by 3-oxoacyl-[acyl-carrier protein] reductase: fabG.
Step 15: (3R)-3-Hydroxydecanoyl-[acyl-carrier protein] <=> trans-Dec-2-enoyl-[acp]. (3R)-3-Hydroxydecanoyl-[acyl-carrier protein] <=> trans-Dec-2-enoyl-[acp] + H2O (R04535, EC 4.2.1.59). Catalysed by 3-hydroxyacyl-[acyl-carrier protein] dehydratase / trans-2-decenoyl-[acyl-carrier protein] isomerase: fabA; 3-hydroxyacyl-[acyl-carrier-protein] dehydratase: fabZ.
Step 16: trans-Dec-2-enoyl-[acp] <=> Decanoyl-[acp]. Decanoyl-[acp] + NAD+ <=> trans-Dec-2-enoyl-[acp] + NADH + H+ (R04961, EC 1.3.1.9). Catalysed by enoyl-[acyl-carrier protein] reductase I: BARBAKC583_0396, BARBAKC583_1270. Alternatively: Decanoyl-[acp] + NADP+ <=> trans-Dec-2-enoyl-[acp] + NADPH + H+ (R04962, EC 1.3.1.10). Catalysed by enoyl-[acyl-carrier protein] reductase I: BARBAKC583_0396, BARBAKC583_1270.
Step 17: Decanoyl-[acp] + Malonyl-[acyl-carrier protein] <=> 3-Oxododecanoyl-[acp]. Decanoyl-[acp] + Malonyl-[acyl-carrier protein] <=> 3-Oxododecanoyl-[acp] + CO2 + Acyl-carrier protein (R04963, EC 2.3.1.179, 2.3.1.41). Catalysed by 3-oxoacyl-[acyl-carrier-protein] synthase I: BARBAKC583_1269; 3-oxoacyl-[acyl-carrier-protein] synthase II: fabF, BARBAKC583_0619.
Step 18: 3-Oxododecanoyl-[acp] <=> (3R)-3-Hydroxydodecanoyl-[acyl-carrier protein]. (3R)-3-Hydroxydodecanoyl-[acyl-carrier protein] + NADP+ <=> 3-Oxododecanoyl-[acp] + NADPH + H+ (R04964, EC 1.1.1.100). Catalysed by 3-oxoacyl-[acyl-carrier protein] reductase: fabG.
Step 19: (3R)-3-Hydroxydodecanoyl-[acyl-carrier protein] <=> trans-Dodec-2-enoyl-[acp]. (3R)-3-Hydroxydodecanoyl-[acyl-carrier protein] <=> trans-Dodec-2-enoyl-[acp] + H2O (R04965, EC 4.2.1.59). Catalysed by 3-hydroxyacyl-[acyl-carrier protein] dehydratase / trans-2-decenoyl-[acyl-carrier protein] isomerase: fabA; 3-hydroxyacyl-[acyl-carrier-protein] dehydratase: fabZ.
Step 20: trans-Dodec-2-enoyl-[acp] <=> Dodecanoyl-[acyl-carrier protein]. Dodecanoyl-[acyl-carrier protein] + NAD+ <=> trans-Dodec-2-enoyl-[acp] + NADH + H+ (R04724, EC 1.3.1.9). Catalysed by enoyl-[acyl-carrier protein] reductase I: BARBAKC583_0396, BARBAKC583_1270. Alternatively: Dodecanoyl-[acyl-carrier protein] + NADP+ <=> trans-Dodec-2-enoyl-[acp] + NADPH + H+ (R04725, EC 1.3.1.10). Catalysed by enoyl-[acyl-carrier protein] reductase I: BARBAKC583_0396, BARBAKC583_1270.
Step 21: Dodecanoyl-[acyl-carrier protein] + Malonyl-[acyl-carrier protein] <=> 3-Oxotetradecanoyl-[acp]. Dodecanoyl-[acyl-carrier protein] + Malonyl-[acyl-carrier protein] <=> 3-Oxotetradecanoyl-[acp] + CO2 + Acyl-carrier protein (R04726, EC 2.3.1.179, 2.3.1.41). Catalysed by 3-oxoacyl-[acyl-carrier-protein] synthase I: BARBAKC583_1269; 3-oxoacyl-[acyl-carrier-protein] synthase II: fabF, BARBAKC583_0619.
Step 22: 3-Oxotetradecanoyl-[acp] <=> (3R)-3-Hydroxytetradecanoyl-[acyl-carrier protein]. (3R)-3-Hydroxytetradecanoyl-[acyl-carrier protein] + NADP+ <=> 3-Oxotetradecanoyl-[acp] + NADPH + H+ (R04566, EC 1.1.1.100). Catalysed by 3-oxoacyl-[acyl-carrier protein] reductase: fabG.
Step 23: (3R)-3-Hydroxytetradecanoyl-[acyl-carrier protein] <=> trans-Tetradec-2-enoyl-[acp]. (3R)-3-Hydroxytetradecanoyl-[acyl-carrier protein] <=> trans-Tetradec-2-enoyl-[acp] + H2O (R04568, EC 4.2.1.59). Catalysed by 3-hydroxyacyl-[acyl-carrier protein] dehydratase / trans-2-decenoyl-[acyl-carrier protein] isomerase: fabA; 3-hydroxyacyl-[acyl-carrier-protein] dehydratase: fabZ.
Step 24: trans-Tetradec-2-enoyl-[acp] <=> Tetradecanoyl-[acp]. Tetradecanoyl-[acp] + NAD+ <=> trans-Tetradec-2-enoyl-[acp] + NADH + H+ (R04966, EC 1.3.1.9). Catalysed by enoyl-[acyl-carrier protein] reductase I: BARBAKC583_0396, BARBAKC583_1270. Alternatively: Tetradecanoyl-[acp] + NADP+ <=> trans-Tetradec-2-enoyl-[acp] + NADPH + H+ (R04967, EC 1.3.1.10). Catalysed by enoyl-[acyl-carrier protein] reductase I: BARBAKC583_0396, BARBAKC583_1270.
Step 25: Tetradecanoyl-[acp] + Malonyl-[acyl-carrier protein] <=> 3-Oxohexadecanoyl-[acp]. Tetradecanoyl-[acp] + Malonyl-[acyl-carrier protein] <=> 3-Oxohexadecanoyl-[acp] + CO2 + Acyl-carrier protein (R04968, EC 2.3.1.179, 2.3.1.41). Catalysed by 3-oxoacyl-[acyl-carrier-protein] synthase I: BARBAKC583_1269; 3-oxoacyl-[acyl-carrier-protein] synthase II: fabF, BARBAKC583_0619.
Step 26: 3-Oxohexadecanoyl-[acp] <=> (3R)-3-Hydroxypalmitoyl-[acyl-carrier protein]. (3R)-3-Hydroxypalmitoyl-[acyl-carrier protein] + NADP+ <=> 3-Oxohexadecanoyl-[acp] + NADPH + H+ (R04543, EC 1.1.1.100). Catalysed by 3-oxoacyl-[acyl-carrier protein] reductase: fabG.
Step 27: (3R)-3-Hydroxypalmitoyl-[acyl-carrier protein] <=> trans-Hexadec-2-enoyl-[acp]. (3R)-3-Hydroxypalmitoyl-[acyl-carrier protein] <=> trans-Hexadec-2-enoyl-[acp] + H2O (R04544, EC 4.2.1.59). Catalysed by 3-hydroxyacyl-[acyl-carrier protein] dehydratase / trans-2-decenoyl-[acyl-carrier protein] isomerase: fabA; 3-hydroxyacyl-[acyl-carrier-protein] dehydratase: fabZ.
Step 28: trans-Hexadec-2-enoyl-[acp] <=> Hexadecanoyl-[acp]. Hexadecanoyl-[acp] + NAD+ <=> trans-Hexadec-2-enoyl-[acp] + NADH + H+ (R04969, EC 1.3.1.9). Catalysed by enoyl-[acyl-carrier protein] reductase I: BARBAKC583_0396, BARBAKC583_1270. Alternatively: Hexadecanoyl-[acp] + NADP+ <=> trans-Hexadec-2-enoyl-[acp] + NADPH + H+ (R04970, EC 1.3.1.10). Catalysed by enoyl-[acyl-carrier protein] reductase I: BARBAKC583_0396, BARBAKC583_1270.

Reaction sequence 2
Step 1: Acetyl-CoA + Oxaloacetate <=> Citrate. Citrate + CoA <=> Acetyl-CoA + H2O + Oxaloacetate (R00351, EC 2.3.3.1). Catalysed by citrate synthase: gltA (BARBAKC583_0599).
Step 2: Citrate <=> Isocitrate. Citrate <=> cis-Aconitate + H2O (R01325, EC 4.2.1.3). Catalysed by aconitate hydratase: acnA (BARBAKC583_1282). Then: Isocitrate <=> cis-Aconitate + H2O (R01900, EC 4.2.1.3). Catalysed by aconitate hydratase: acnA. Alternatively: Citrate <=> Isocitrate (R01324, EC 4.2.1.3). Catalysed by aconitate hydratase: acnA.
Step 3: Isocitrate <=> 2-Oxoglutarate. Isocitrate + NADP+ <=> Oxalosuccinate + NADPH + H+ (R01899, EC 1.1.1.42). Catalysed by isocitrate dehydrogenase: BARBAKC583_0743. Then: Oxalosuccinate <=> 2-Oxoglutarate + CO2 (R00268, EC 1.1.1.42). Catalysed by isocitrate dehydrogenase: BARBAKC583_0743. Alternatively: Isocitrate + NADP+ <=> 2-Oxoglutarate + CO2 + NADPH + H+ (R00267, EC 1.1.1.42). Catalysed by isocitrate dehydrogenase: BARBAKC583_0743.
Step 4: 2-Oxoglutarate + Enzyme N6-(lipoyl)lysine => [Dihydrolipoyllysine-residue succinyltransferase] S-succinyldihydrolipoyllysine. 2-Oxoglutarate + Thiamin diphosphate <=> 3-Carboxy-1-hydroxypropyl-ThPP + CO2 (R00621, EC 1.2.4.2). Catalysed by 2-oxoglutarate dehydrogenase E1 component: sucA (BARBAKC583_0025). Then: 3-Carboxy-1-hydroxypropyl-ThPP + Enzyme N6-(lipoyl)lysine <=> [Dihydrolipoyllysine-residue succinyltransferase] S-succinyldihydrolipoyllysine + Thiamin diphosphate (R03316, EC 1.2.4.2). Catalysed by 2-oxoglutarate dehydrogenase E1 component: sucA. Alternatively: 2-Oxoglutarate + Enzyme N6-(lipoyl)lysine <=> [Dihydrolipoyllysine-residue succinyltransferase] S-succinyldihydrolipoyllysine + CO2 (R01700, EC 1.2.4.2). Catalysed by 2-oxoglutarate dehydrogenase E1 component: sucA.
Step 5: [Dihydrolipoyllysine-residue succinyltransferase] S-succinyldihydrolipoyllysine => Succinyl-CoA + Enzyme N6-(dihydrolipoyl)lysine. Succinyl-CoA + Enzyme N6-(dihydrolipoyl)lysine <=> CoA + [Dihydrolipoyllysine-residue succinyltransferase] S-succinyldihydrolipoyllysine (R02570, EC 2.3.1.61). Catalysed by 2-oxoglutarate dehydrogenase E2 component (dihydrolipoamide succinyltransferase): sucB (BARBAKC583_0026).
Step 6: Enzyme N6-(dihydrolipoyl)lysine <=> Enzyme N6-(lipoyl)lysine. Enzyme N6-(dihydrolipoyl)lysine + NAD+ <=> Enzyme N6-(lipoyl)lysine + NADH + H+ (R07618, EC 1.8.1.4). Catalysed by dihydrolipoyl dehydrogenase: lpdA1 (BARBAKC583_0027), lpdA2 (BARBAKC583_0537).
Step 7: Succinyl-CoA <=> Succinate. ATP + Succinate + CoA <=> ADP + Orthophosphate + Succinyl-CoA (R00405, EC 6.2.1.5). Catalysed by succinyl-CoA synthetase alpha subunit: sucD (BARBAKC583_0024); succinyl-CoA synthetase beta subunit: sucC (BARBAKC583_0023).
Step 8: Succinate <=> Fumarate. Quinone + Succinate <=> Hydroquinone + Fumarate (R02164, EC 1.3.5.1). Catalysed by succinate dehydrogenase flavoprotein subunit: sdhA (BARBAKC583_0090); succinate dehydrogenase iron-sulfur subunit: sdhB (BARBAKC583_0091); succinate dehydrogenase cytochrome b subunit: sdhC (BARBAKC583_0088); succinate dehydrogenase membrane anchor subunit: sdhD (BARBAKC583_0089).
Step 9: Fumarate <=> (S)-Malate. (S)-Malate <=> Fumarate + H2O (R01082, EC 4.2.1.2). Catalysed by fumarate hydratase, class II: fumC (BARBAKC583_1174).
Step 10: (S)-Malate <=> Oxaloacetate. (S)-Malate + NAD+ <=> Oxaloacetate + NADH + H+ (R00342, EC 1.1.1.37). Catalysed by malate dehydrogenase: mdh (BARBAKC583_0022).

Reaction sequence 3
Step 1: 5-Phospho-alpha-D-ribose 1-diphosphate + L-Glutamine <=> 5-Phosphoribosylamine. 5-Phosphoribosylamine + Diphosphate + L-Glutamate <=> L-Glutamine + 5-Phospho-alpha-D-ribose 1-diphosphate + H2O (R01072, EC 2.4.2.14). Catalysed by amidophosphoribosyltransferase: cvpA1 (BARBAKC583_0486).
Step 2: 5-Phosphoribosylamine <=> 5'-Phosphoribosylglycinamide. ATP + 5-Phosphoribosylamine + Glycine <=> ADP + Orthophosphate + 5'-Phosphoribosylglycinamide (R04144, EC 6.3.4.13). Catalysed by phosphoribosylamine---glycine ligase: purD (BARBAKC583_0392).
Step 3: 5'-Phosphoribosylglycinamide <=> 5'-Phosphoribosyl-N-formylglycinamide. 10-Formyltetrahydrofolate + 5'-Phosphoribosylglycinamide <=> Tetrahydrofolate + 5'-Phosphoribosyl-N-formylglycinamide (R04325, EC 2.1.2.2). Catalysed by phosphoribosylglycinamide formyltransferase 1: purN (BARBAKC583_0764).
Step 4: 5'-Phosphoribosyl-N-formylglycinamide <=> 2-(Formamido)-N1-(5'-phosphoribosyl)acetamidine. ATP + 5'-Phosphoribosyl-N-formylglycinamide + L-Glutamine + H2O <=> ADP + Orthophosphate + 2-(Formamido)-N1-(5'-phosphoribosyl)acetamidine + L-Glutamate (R04463, EC 6.3.5.3). Catalysed by phosphoribosylformylglycinamidine synthase subunit PurS: purS (BARBAKC583_0860); phosphoribosylformylglycinamidine synthase subunit PurQ / glutaminase: purQ (BARBAKC583_0861); phosphoribosylformylglycinamidine synthase subunit PurL: purL (BARBAKC583_0863).
Step 5: 2-(Formamido)-N1-(5'-phosphoribosyl)acetamidine <=> Aminoimidazole ribotide. ATP + 2-(Formamido)-N1-(5'-phosphoribosyl)acetamidine <=> ADP + Orthophosphate + Aminoimidazole ribotide (R04208, EC 6.3.3.1). Catalysed by phosphoribosylformylglycinamidine cyclo-ligase: purM (BARBAKC583_0765).
Step 6: Aminoimidazole ribotide <=> 5-Carboxyamino-1-(5-phospho-D-ribosyl)imidazole. ATP + Aminoimidazole ribotide + HCO3- <=> ADP + Orthophosphate + 5-Carboxyamino-1-(5-phospho-D-ribosyl)imidazole (R07404, EC 6.3.4.18). Catalysed by 5-(carboxyamino)imidazole ribonucleotide synthase: purK (BARBAKC583_0208).
Step 7: 5-Carboxyamino-1-(5-phospho-D-ribosyl)imidazole <=> 1-(5-Phospho-D-ribosyl)-5-amino-4-imidazolecarboxylate (R07405, EC 5.4.99.18). Catalysed by 5-(carboxyamino)imidazole ribonucleotide mutase: purE (BARBAKC583_0209).
Step 8: 1-(5-Phospho-D-ribosyl)-5-amino-4-imidazolecarboxylate <=> 1-(5'-Phosphoribosyl)-5-amino-4-(N-succinocarboxamide)-imidazole. ATP + 1-(5-Phospho-D-ribosyl)-5-amino-4-imidazolecarboxylate + L-Aspartate <=> ADP + Orthophosphate + 1-(5'-Phosphoribosyl)-5-amino-4-(N-succinocarboxamide)-imidazole (R04591, EC 6.3.2.6). Catalysed by phosphoribosylaminoimidazole-succinocarboxamide synthase: purC (BARBAKC583_0859).
Step 9: 1-(5'-Phosphoribosyl)-5-amino-4-(N-succinocarboxamide)-imidazole <=> 1-(5'-Phosphoribosyl)-5-amino-4-imidazolecarboxamide. 1-(5'-Phosphoribosyl)-5-amino-4-(N-succinocarboxamide)-imidazole <=> Fumarate + 1-(5'-Phosphoribosyl)-5-amino-4-imidazolecarboxamide (R04559, EC 4.3.2.2). Catalysed by adenylosuccinate lyase: purB (BARBAKC583_0857).
Step 10: 1-(5'-Phosphoribosyl)-5-amino-4-imidazolecarboxamide <=> 1-(5'-Phosphoribosyl)-5-formamido-4-imidazolecarboxamide. 10-Formyltetrahydrofolate + 1-(5'-Phosphoribosyl)-5-amino-4-imidazolecarboxamide <=> Tetrahydrofolate + 1-(5'-Phosphoribosyl)-5-formamido-4-imidazolecarboxamide (R04560, EC 2.1.2.3). Catalysed by phosphoribosylaminoimidazolecarboxamide formyltransferase / IMP cyclohydrolase: purH (BARBAKC583_0074).
Step 11: 1-(5'-Phosphoribosyl)-5-formamido-4-imidazolecarboxamide <=> IMP. IMP + H2O <=> 1-(5'-Phosphoribosyl)-5-formamido-4-imidazolecarboxamide (R01127, EC 3.5.4.10). Catalysed by phosphoribosylaminoimidazolecarboxamide formyltransferase / IMP cyclohydrolase: purH.

Reaction sequence 4
Step 1: L-Aspartate <=> 4-Phospho-L-aspartate. ATP + L-Aspartate <=> ADP + 4-Phospho-L-aspartate (R00480, EC 2.7.2.4). Catalysed by aspartate kinase: BARBAKC583_0370.
Step 2: 4-Phospho-L-aspartate <=> L-Aspartate 4-semialdehyde. L-Aspartate 4-semialdehyde + Orthophosphate + NADP+ <=> 4-Phospho-L-aspartate + NADPH + H+ (R02291, EC 1.2.1.11). Catalysed by aspartate-semialdehyde dehydrogenase: asd (BARBAKC583_1101).
Step 3: L-Aspartate 4-semialdehyde <=> (2S,4S)-4-Hydroxy-2,3,4,5-tetrahydrodipicolinate. L-Aspartate 4-semialdehyde + Pyruvate <=> (2S,4S)-4-Hydroxy-2,3,4,5-tetrahydrodipicolinate + H2O (R10147, EC 4.3.3.7). Catalysed by 4-hydroxy-tetrahydrodipicolinate synthase: dapA (BARBAKC583_0464).
Step 4: (2S,4S)-4-Hydroxy-2,3,4,5-tetrahydrodipicolinate <=> 2,3,4,5-Tetrahydrodipicolinate. 2,3,4,5-Tetrahydrodipicolinate + NAD+ + H2O <=> (2S,4S)-4-Hydroxy-2,3,4,5-tetrahydrodipicolinate + NADH + H+ (R04198, EC 1.17.1.8). Catalysed by 4-hydroxy-tetrahydrodipicolinate reductase: dapB (BARBAKC583_1051). Alternatively: 2,3,4,5-Tetrahydrodipicolinate + NADP+ + H2O <=> (2S,4S)-4-Hydroxy-2,3,4,5-tetrahydrodipicolinate + NADPH + H+ (R04199, EC 1.17.1.8). Catalysed by 4-hydroxy-tetrahydrodipicolinate reductase: dapB.
Step 5: 2,3,4,5-Tetrahydrodipicolinate <=> N-Succinyl-2-L-amino-6-oxoheptanedioate. Succinyl-CoA + 2,3,4,5-Tetrahydrodipicolinate + H2O <=> CoA + N-Succinyl-2-L-amino-6-oxoheptanedioate (R04365, EC 2.3.1.117). Catalysed by 2,3,4,5-tetrahydropyridine-2,6-dicarboxylate N-succinyltransferase: dapD (BARBAKC583_1323).
Step 6: N-Succinyl-2-L-amino-6-oxoheptanedioate <=> N-Succinyl-LL-2,6-diaminoheptanedioate. N-Succinyl-LL-2,6-diaminoheptanedioate + 2-Oxoglutarate <=> N-Succinyl-2-L-amino-6-oxoheptanedioate + L-Glutamate (R04475, EC 2.6.1.17). Catalysed by acetylornithine/N-succinyldiaminopimelate aminotransferase: argD (BARBAKC583_1290).
Step 7: N-Succinyl-LL-2,6-diaminoheptanedioate <=> LL-2,6-Diaminoheptanedioate. N-Succinyl-LL-2,6-diaminoheptanedioate + H2O <=> Succinate + LL-2,6-Diaminoheptanedioate (R02734, EC 3.5.1.18). Catalysed by succinyl-diaminopimelate desuccinylase: dapE (BARBAKC583_1338).
Step 8: LL-2,6-Diaminoheptanedioate <=> meso-2,6-Diaminoheptanedioate (R02735, EC 5.1.1.7). Catalysed by diaminopimelate epimerase: dapF (BARBAKC583_0019).
Step 9: meso-2,6-Diaminoheptanedioate <=> L-Lysine. meso-2,6-Diaminoheptanedioate <=> L-Lysine + CO2 (R00451, EC 4.1.1.20). Catalysed by diaminopimelate decarboxylase: lysA (BARBAKC583_0056), BARBAKC583_0757.

Reaction sequence 5
Step 1: ADP <=> dADP. dADP + Thioredoxin disulfide + H2O <=> Thioredoxin + ADP (R02017, EC 1.17.4.1). Catalysed by ribonucleoside-diphosphate reductase alpha chain: nrdE (BARBAKC583_0356); ribonucleoside-diphosphate reductase beta chain: nrdF (BARBAKC583_0358).
Step 2: dADP <=> dATP. ATP + dADP <=> ADP + dATP (R01137, EC 2.7.4.6). Catalysed by nucleoside-diphosphate kinase: ndk (BARBAKC583_0514).
Step 3: New starting compound: GDP <=> dGDP. dGDP + Thioredoxin disulfide + H2O <=> GDP + Thioredoxin (R02019, EC 1.17.4.1). Catalysed by ribonucleoside-diphosphate reductase alpha chain: nrdE; ribonucleoside-diphosphate reductase beta chain: nrdF.
Step 4: dGDP <=> dGTP. ATP + dGDP <=> ADP + dGTP (R01857, EC 2.7.4.6). Catalysed by nucleoside-diphosphate kinase: ndk.
Step 5: New starting compound: CDP <=> dCDP. dCDP + Thioredoxin disulfide + H2O <=> Thioredoxin + CDP (R02024, EC 1.17.4.1). Catalysed by ribonucleoside-diphosphate reductase alpha chain: nrdE; ribonucleoside-diphosphate reductase beta chain: nrdF.
Step 6: dCDP <=> dCTP. ATP + dCDP <=> ADP + dCTP (R02326, EC 2.7.4.6). Catalysed by nucleoside-diphosphate kinase: ndk.
Step 7: New starting compound: UDP <=> dUDP. dUDP + Thioredoxin disulfide + H2O <=> Thioredoxin + UDP (R02018, EC 1.17.4.1). Catalysed by ribonucleoside-diphosphate reductase alpha chain: nrdE; ribonucleoside-diphosphate reductase beta chain: nrdF.
Step 8: dUDP <=> dUTP. ATP + dUDP <=> ADP + dUTP (R02331, EC 2.7.4.6). Catalysed by nucleoside-diphosphate kinase: ndk.

Reaction sequence 6
Step 1: D-Fructose 6-phosphate <=> D-Glucosamine 6-phosphate. L-Glutamine + D-Fructose 6-phosphate <=> L-Glutamate + D-Glucosamine 6-phosphate (R00768, EC 2.6.1.16). Catalysed by glutamine---fructose-6-phosphate transaminase (isomerizing): glmS (BARBAKC583_0755).
Step 2: D-Glucosamine 6-phosphate <=> alpha-D-Glucosamine 1-phosphate. alpha-D-Glucosamine 1-phosphate <=> D-Glucosamine 6-phosphate (R02060, EC 5.4.2.10). Catalysed by phosphoglucosamine mutase: glmM (BARBAKC583_0171).
Step 3: alpha-D-Glucosamine 1-phosphate <=> N-Acetyl-alpha-D-glucosamine 1-phosphate. Acetyl-CoA + alpha-D-Glucosamine 1-phosphate <=> CoA + N-Acetyl-alpha-D-glucosamine 1-phosphate (R05332, EC 2.3.1.157). Catalysed by bifunctional UDP-N-acetylglucosamine pyrophosphorylase / glucosamine-1-phosphate N-acetyltransferase: BARBAKC583_0754.
Step 4: N-Acetyl-alpha-D-glucosamine 1-phosphate <=> UDP-N-acetyl-alpha-D-glucosamine. UTP + N-Acetyl-alpha-D-glucosamine 1-phosphate <=> Diphosphate + UDP-N-acetyl-alpha-D-glucosamine (R00416, EC 2.7.7.23). Catalysed by bifunctional UDP-N-acetylglucosamine pyrophosphorylase / glucosamine-1-phosphate N-acetyltransferase: BARBAKC583_0754.
Step 5: UDP-N-acetyl-alpha-D-glucosamine <=> UDP-N-acetyl-3-(1-carboxyvinyl)-D-glucosamine. Phosphoenolpyruvate + UDP-N-acetyl-alpha-D-glucosamine <=> UDP-N-acetyl-3-(1-carboxyvinyl)-D-glucosamine + Orthophosphate (R00660, EC 2.5.1.7). Catalysed by UDP-N-acetylglucosamine 1-carboxyvinyltransferase: murA (BARBAKC583_0201).
Step 6: UDP-N-acetyl-3-(1-carboxyvinyl)-D-glucosamine <=> UDP-N-acetylmuramate. UDP-N-acetylmuramate + NAD+ <=> UDP-N-acetyl-3-(1-carboxyvinyl)-D-glucosamine + NADH + H+ (R03191, EC 1.3.1.98). Catalysed by UDP-N-acetylmuramate dehydrogenase: murB (BARBAKC583_0945). Alternatively: UDP-N-acetylmuramate + NADP+ <=> UDP-N-acetyl-3-(1-carboxyvinyl)-D-glucosamine + NADPH + H+ (R03192, EC 1.3.1.98). Catalysed by UDP-N-acetylmuramate dehydrogenase: murB.

Reaction sequence 7
Step 1: UDP <=> dUDP. Reaction R02018 (nrdE, nrdF), as in step 7 of reaction sequence 5.
Step 2: dUDP <=> dUTP. Reaction R02331 (ndk), as in step 8 of reaction sequence 5.
Step 3: dUTP <=> dUMP. dUTP + H2O <=> dUMP + Diphosphate (R02100, EC 3.6.1.23). Catalysed by dUTP diphosphatase: BARBAKC583_0178.
Step 4: dUMP <=> dTMP. dUMP + 5,10-Methylenetetrahydrofolate <=> Dihydrofolate + dTMP (R02101, EC 2.1.1.45). Catalysed by thymidylate synthase: thyA (BARBAKC583_0926).
Step 5: dTMP <=> dTDP. ATP + dTMP <=> ADP + dTDP (R02094, EC 2.7.4.9). Catalysed by dTMP kinase: tmk (BARBAKC583_0822).
Step 6: dTDP <=> dTTP. ATP + dTDP <=> ADP + dTTP (R02093, EC 2.7.4.6). Catalysed by nucleoside-diphosphate kinase: ndk.

Reaction sequence 8
Step 1: L-Glutamate <=> N-Acetyl-L-glutamate. Acetyl-CoA + L-Glutamate <=> CoA + N-Acetyl-L-glutamate (R00259, EC 2.3.1.1). Catalysed by glutamate N-acetyltransferase / amino-acid N-acetyltransferase: argJ (BARBAKC583_0363).
Step 2: N-Acetyl-L-glutamate <=> N-Acetyl-L-glutamate 5-phosphate. ATP + N-Acetyl-L-glutamate <=> ADP + N-Acetyl-L-glutamate 5-phosphate (R02649, EC 2.7.2.8). Catalysed by acetylglutamate kinase: argB (BARBAKC583_1326).
Step 3: N-Acetyl-L-glutamate 5-phosphate <=> N-Acetyl-L-glutamate 5-semialdehyde. N-Acetyl-L-glutamate 5-semialdehyde + Orthophosphate + NADP+ <=> N-Acetyl-L-glutamate 5-phosphate + NADPH + H+ (R03443, EC 1.2.1.38). Catalysed by N-acetyl-gamma-glutamyl-phosphate reductase: argC (BARBAKC583_0628).
Step 4: N-Acetyl-L-glutamate 5-semialdehyde <=> N-Acetylornithine. N-Acetylornithine + 2-Oxoglutarate <=> N-Acetyl-L-glutamate 5-semialdehyde + L-Glutamate (R02283, EC 2.6.1.11). Catalysed by acetylornithine/N-succinyldiaminopimelate aminotransferase: argD.
Step 5: N-Acetylornithine <=> L-Ornithine. N-Acetylornithine + L-Glutamate <=> L-Ornithine + N-Acetyl-L-glutamate (R02282, EC 2.3.1.35). Catalysed by glutamate N-acetyltransferase / amino-acid N-acetyltransferase: argJ.

Reaction sequence 9
Step 1: IMP <=> Xanthosine 5'-phosphate. IMP + NAD+ + H2O <=> Xanthosine 5'-phosphate + NADH + H+ (R01130, EC 1.1.1.205). Catalysed by IMP dehydrogenase: guaB (BARBAKC583_0341).
Step 2: Xanthosine 5'-phosphate <=> GMP. ATP + Xanthosine 5'-phosphate + Ammonia <=> AMP + Diphosphate + GMP (R01230, EC 6.3.5.2). Catalysed by GMP synthase (glutamine-hydrolysing): BARBAKC583_0065, guaA (BARBAKC583_0344). Alternatively: ATP + Xanthosine 5'-phosphate + L-Glutamine + H2O <=> AMP + Diphosphate + GMP + L-Glutamate (R01231, EC 6.3.5.2). Catalysed by GMP synthase (glutamine-hydrolysing): BARBAKC583_0065, guaA.
Step 3: GMP <=> GDP. ATP + GMP <=> ADP + GDP (R00332, EC 2.7.4.8). Catalysed by guanylate kinase: BARBAKC583_0502.
Step 4: GDP <=> GTP. ATP + GDP <=> ADP + GTP (R00330, EC 2.7.4.6). Catalysed by nucleoside-diphosphate kinase: ndk.

Reaction sequence 10
Step 1: UMP <=> UDP. ATP + UMP <=> ADP + UDP (R00158, EC 2.7.4.22). Catalysed by uridylate kinase: pyrH (BARBAKC583_0585).
Step 2: UDP <=> UTP. ATP + UDP <=> ADP + UTP (R00156, EC 2.7.4.6). Catalysed by nucleoside-diphosphate kinase: ndk.
Step 3: UTP <=> CTP. ATP + UTP + Ammonia <=> ADP + Orthophosphate + CTP (R00571, EC 6.3.4.2). Catalysed by CTP synthase: pyrG (BARBAKC583_0530). Alternatively: ATP + UTP + L-Glutamine + H2O <=> ADP + Orthophosphate + CTP + L-Glutamate (R00573, EC 6.3.4.2). Catalysed by CTP synthase: pyrG.
Step 4: CTP <=> CDP. ATP + CDP <=> ADP + CTP (R00570, EC 2.7.4.6). Catalysed by nucleoside-diphosphate kinase: ndk.

Reaction sequence 11
Step 1: D-Fructose 6-phosphate + D-Glyceraldehyde 3-phosphate <=> D-Erythrose 4-phosphate + D-Xylulose 5-phosphate (R01067, EC 2.2.1.1). Catalysed by transketolase: tkt (BARBAKC583_0137).
Step 2: D-Erythrose 4-phosphate + D-Fructose 6-phosphate <=> Sedoheptulose 7-phosphate + D-Glyceraldehyde 3-phosphate. Sedoheptulose 7-phosphate + D-Glyceraldehyde 3-phosphate <=> D-Erythrose 4-phosphate + D-Fructose 6-phosphate (R08575, EC 2.2.1.2). Catalysed by transaldolase: BARBAKC583_0106.
Step 3: Sedoheptulose 7-phosphate + D-Glyceraldehyde 3-phosphate <=> D-Ribose 5-phosphate + D-Xylulose 5-phosphate (R01641, EC 2.2.1.1). Catalysed by transketolase: tkt.
Step 4: D-Xylulose 5-phosphate <=> D-Ribulose 5-phosphate. D-Ribulose 5-phosphate <=> D-Xylulose 5-phosphate (R01529, EC 5.1.3.1). Catalysed by ribulose-phosphate 3-epimerase: rpe (BARBAKC583_0856).
Step 5: D-Ribulose 5-phosphate <=> D-Ribose 5-phosphate. D-Ribose 5-phosphate <=> D-Ribulose 5-phosphate (R01056, EC 5.3.1.6). Catalysed by ribose 5-phosphate isomerase A: rpiA (BARBAKC583_0602).

The pathway described above: Metabolic pathways - Bartonella bacilliformis
KEGG pathway bbk01100
Class: Pathway map
